One subsystem of SRR9205537.asm1 (Gibbons-Lab/2021_microbiome_course_data), a genome-scale metabolic model of an organism or community that the file does not name: 21 reactions and 15 genes.
The model file names no subsystems; reactions are grouped by the subsystem or pathway that their identifiers have in BiGG, VMH, KEGG or MetaCyc, so a group may be only a fragment of its pathway.

1. Acyl CoA dehydrogenase  isobutyryl CoA, EC 1.3.99.2
   2 Isobutyryl-CoA + O2 → 2 2-Methylprop-2-enoyl-CoA + 2 H2O  (cytosol)
   Genes: k141_49_154
   MetaNetX MNXR95362

2. Dihydroxy-acid dehydratase (2,3-dihydroxy-3-methylbutanoate), EC 4.2.1.9
   (R)-2,3-Dihydroxy-3-methylbutanoate → 3-Methyl-2-oxobutanoate + H2O  (cytosol)
   Genes: k141_43_31
   Rhea 24809, 24810; KEGG R04441; MetaNetX MNXR97358

3. 2-isopropylmalate synthase, EC 2.3.3.13
   3-Methyl-2-oxobutanoate + Acetyl-CoA + H2O → 3-Carboxy-3-hydroxy-4-methylpentanoate + CoA + H+  (cytosol)
   Genes: k141_43_24 or k141_43_27
   Rhea 21524, 21525; KEGG R01213; MetaNetX MNXR100879

4. 2-isopropylmalate hydratase, EC 4.2.1.33
   2-Isopropylmaleate + H2O ⇌ 3-Carboxy-3-hydroxy-4-methylpentanoate  (cytosol)
   Genes: k141_43_25 or k141_43_26 or (k141_43_25 and k141_43_26)
   Rhea 16293, 16294; KEGG R03968; MetaNetX MNXR100826

5. Valine transaminase, EC 2.6.1.42, 2.6.1.6
   2-Oxoglutarate + L-Valine ⇌ 3-Methyl-2-oxobutanoate + L-Glutamate  (cytosol)
   Genes: k141_25_52 or k141_49_102
   Rhea 24813, 24814; KEGG R01214; MetaNetX MNXR96230

6. Valine-pyruvate aminotransferase, EC 2.6.1.66
   3-Methyl-2-oxobutanoate + L-Alanine ⇌ Pyruvate + L-Valine  (cytosol)
   Genes: k141_5_157
   Rhea 22912, 22913; KEGG R01215; MetaNetX MNXR105217

7. 2-aceto-2-hydroxybutanoate synthase, EC 2.2.1.6
   2-Oxobutanoate + H+ + Pyruvate → (S)-2-Aceto-2-hydroxybutanoate + CO2  (cytosol)
   Genes: k141_43_32
   Rhea 27654, 27655; KEGG R08648; MetaNetX MNXR95260

8. Ketol-acid reductoisomerase (2-Acetolactate), EC 1.1.1.86
   (S)-2-Aceto-2-hydroxybutanoate + H+ + NADPH ⇌ (R)-2,3-Dihydroxy-3-methylpentanoate + NADP+  (cytosol)
   Genes: k141_43_34
   Rhea 13493, 13494; MetaNetX MNXR100902

9. Dihydroxy-acid dehydratase (2,3-dihydroxy-3-methylpentanoate), EC 4.2.1.9
   (R)-2,3-Dihydroxy-3-methylpentanoate → (S)-3-Methyl-2-oxopentanoate + H2O  (cytosol)
   Genes: k141_43_31
   Rhea 27694, 27695; KEGG R05070; MetaNetX MNXR97359

10. Isoleucine transaminase, EC 2.6.1.42
   2-Oxoglutarate + L-Isoleucine ⇌ (S)-3-Methyl-2-oxopentanoate + L-Glutamate  (cytosol)
   Genes: k141_25_52
   Rhea 24801, 24802; KEGG R02199; MetaNetX MNXR96228

11. Leucine transaminase, EC 2.6.1.42, 2.6.1.6, 2.6.1.67
   2-Oxoglutarate + L-Leucine ⇌ 4-Methyl-2-oxopentanoate + L-Glutamate  (cytosol)
   Genes: k141_25_52
   Rhea 18321, 18322; KEGG R01090; MetaNetX MNXR96229

12. Acetolactate synthase, EC 2.2.1.6
   H+ + 2 Pyruvate → (S)-2-Acetolactate + CO2  (cytosol)
   Genes: k141_43_32
   Rhea 25249, 25250; KEGG R00226; MetaNetX MNXR95271

13. Ketol-acid reductoisomerase (2,3-dihydroxy-3-methylbutanoate), EC 1.1.1.383, 1.1.1.86
   (R)-2,3-Dihydroxy-3-methylbutanoate + NADP+ ⇌ (S)-2-Acetolactate + H+ + NADPH  (cytosol)
   Genes: k141_43_34
   Rhea 22068, 22069; KEGG R04439; MetaNetX MNXR97523

14. IBHH
   2 methylbutyraldehyde + NADH ⇌ H+ + Isobutanol + NAD+  (cytosol)
   Genes: k141_53_23 or k141_5_87

15. 3-isopropylmalate dehydrogenase, EC 1.1.1.85
   3-Carboxy-2-hydroxy-4-methylpentanoate + NAD+ → 3-Carboxy-4-methyl-2-oxopentanoate + H+ + NADH  (cytosol)
   Genes: k141_43_28
   Rhea 10892, 10893; KEGG R04426; MetaNetX MNXR100878

16. 2-Oxo-4-methyl-3-carboxypentanoate decarboxylation, EC 1.1.1.85
   3-Carboxy-4-methyl-2-oxopentanoate + H+ → 4-Methyl-2-oxopentanoate + CO2  (cytosol)
   Genes: k141_25_52 or k141_43_28 (can also be spontaneous)
   Rhea 25078, 25079; KEGG R01652; MetaNetX MNXR102180

17. 3-isopropylmalate dehydratase, EC 4.2.1.33
   3-Carboxy-2-hydroxy-4-methylpentanoate ⇌ 2-Isopropylmaleate + H2O  (cytosol)
   Genes: k141_43_25 or k141_43_26 or (k141_43_25 and k141_43_26)
   Rhea 10676, 10677; KEGG R04001; MetaNetX MNXR100827

18. MB2CFO
   FAD + 2-methylbutanoyl-CoA → Trans-2-Methylbut-2-enoyl-CoA + FADH2 + 4 H+  (cytosol)
   Genes: k141_49_154

19. Methylmalonate semialdehyde dehydrogenase, EC 1.2.1.27
   2-Methyl-3-oxopropanoate + CoA + NAD+ → CO2 + NADH + Propanoyl-CoA  (cytosol)
   KEGG R00922; MetaNetX MNXR101662

20. L-threonine deaminase, EC 4.3.1.19
   L-Threonine → 2-Oxobutanoate + Ammonium  (cytosol)
   Genes: k141_43_32 or k141_5_159
   Rhea 22108, 22109; KEGG R00996; MetaNetX MNXR104714

21. Isoleucine biosynthesi step i
   2-Oxobutanoate + Hydroxy ethyl Thiamin diphosphate → (S)-2-Aceto-2-hydroxybutanoate + Thiamine diphosphate  (cytosol)
   Genes: k141_43_32
   MetaNetX MNXR105294

Subsystem: Valine, leucine, and isoleucine metabolism